De Novo Triacylglycerol Biosynthesis TG(10:0/i-20:0/18:0) (SMP0158992)

Organism: Bos taurus
Category: Metabolite Pathway / Metabolic
Propagated by homology from SMP0032300

Reactions among these elements
1. Dihydroxyacetone phosphate + NADH => Glycerol 3-phosphate + NAD; catalysed by Glycerol-3-phosphate dehydrogenase [NAD(+)], cytoplasmic (GPD1)
2. Decanoyl-CoA + Glycerol 3-phosphate => Coenzyme A + LysoPA(10:0/0:0); catalysed by Glycerol-3-phosphate acyltransferase (GNPAT), glycerol-3-phosphate acyltransferase
3. LysoPA(10:0/0:0) + Isoeicosanoyl-CoA => Coenzyme A + PA(10:0/i-20:0); catalysed by 1-Acyl-sn-glycerol-3-phosphate acyltransferase (AGPAT1)
4. PA(10:0/i-20:0) + Water => DG(10:0/i-20:0/0:0) + Phosphate; catalysed by Phosphatidate phosphatase
5. DG(10:0/i-20:0/0:0) + Stearoyl-CoA => TG(10:0/i-20:0/18:0) + Coenzyme A; catalysed by Diacylglycerol O-acyltransferase

Proteins
Glycerol-3-phosphate dehydrogenase [NAD(+)], cytoplasmic (GPD1, Q5EA88)

Metabolites
Coenzyme A; Decanoyl-CoA; DG(10:0/i-20:0/0:0); Dihydroxyacetone phosphate; Glycerol 3-phosphate; Hydrogen Ion; Isoeicosanoyl-CoA; LysoPA(10:0/0:0); NAD; NADH; PA(10:0/i-20:0); Phosphate; Stearoyl-CoA; TG(10:0/i-20:0/18:0); Water

Summary
A triglyceride (TG, triacylglycerol, TAG, or triacylglyceride) is an ester derived from glycerol and three fatty acids. Triglycerides are the main constituents of body fat in humans and other animals, as well as vegetable fat. They are also present in the blood to enable the bidirectional transference of adipose fat and blood glucose from the liver, and are a major component of human skin oils. (Wikipedia) De novo biosynthesis of triglycerides is also known as the phosphatidic acid pathway, and it is mainly associated with the liver and adipose tissue. All membrane-localized enzymes are coloured dark green in the image. First, dihydroxyacetone phosphate (or glycerone phosphate) from glycolysis is used by the cytosolic enzyme glycerol-3-phosphate dehydrogenase [NAD(+)] to synthesize sn-glycerol 3-phosphate. Second, the mitochondrial outer membrane enzyme glycerol-3-phosphate acyltransferase esterifies an acyl-group to the sn-1 position of sn-glycerol 3-phosphate to form 1-acyl-sn-glycerol 3-phosphate (lysophosphatidic acid or LPA). The next three steps are localized to the endoplasmic reticulum membrane. The enzyme 1-acyl-sn-glycerol-3-phosphate acyltransferase converts LPA into phosphatidic acid (1,2-diacyl-sn-glycerol 3-phosphate) by esterifying an acyl-group to the sn-2 position of the glycerol backbone. Next, magnesium-dependent phosphatidate phosphatase catalyzes the conversion of phosphatidic acid into diacylglycerol. Last, the enzyme diacylglycerol O-acyltransferase synthesizes triacylglycerol from diacylglycerol and a fatty acyl-CoA.

References
PMID 16305752, PMID 16276094, PMID 11860120, PMID 19393038, PMID 11827942, PMID 12077321